One subsystem of AGORA2 Escherichia coli DEC15D, a genome-scale metabolic model of Escherichia coli DEC15D, version 2.01: 26 reactions and 42 genes.

1. aconitase (half-reaction A, Citrate hydro-lyase), EC 4.2.1.3
   Citrate <-> cis-Aconitate + Water  (cytosol)
   Genes: BE35_RS00425 or (BE35_RS17420 and BE35_RS17420)

2. aconitase (half-reaction B, Isocitrate hydro-lyase), EC 4.2.1.3
   cis-Aconitate + Water <-> Isocitrate  (cytosol)
   Genes: BE35_RS00425 or (BE35_RS17420 and BE35_RS17420)

3. isocitrate dehydrogenase NAD irreversible
   Isocitrate + Nicotinamide adenine dinucleotide -> 2-Oxoglutarate + Carbon dioxide + Nicotinamide adenine dinucleotide - reduced  (cytosol)

4. 2-oxoglutarate dehydrogenase, EC 1.2.4.2
   2-Oxoglutarate + proton + Thiamine diphosphate -> 3-Carboxy-1-hydroxypropyl-ThPP + Carbon dioxide  (cytosol)
   Genes: 868209.3.5051_13.peg or 868209.3.510_11.peg or 868209.3.511_12.peg

5. 3-Carboxy-1-hydroxypropyl-ThPP:lipoamide, EC 1.2.4.2
   3-Carboxy-1-hydroxypropyl-ThPP + lipoamide <-> S-Succinyldihydrolipoamide + Thiamine diphosphate  (cytosol)
   Genes: 868209.3.5051_13.peg or 868209.3.510_11.peg or 868209.3.511_12.peg

6. Isocitrate Dehydrogenase (NADP), EC 1.1.1.42
   Isocitrate + Nicotinamide adenine dinucleotide phosphate -> 2-Oxoglutarate + Carbon dioxide + Nicotinamide adenine dinucleotide phosphate - reduced  (cytosol)
   Genes: 868209.3.1112_7.peg or 868209.3.1244_7.peg

7. Isocitrate lyase, EC 4.1.3.1
   Isocitrate -> glyoxylate + Succinate  (cytosol)
   Genes: 868209.3.4496_41.peg

8. succinate dehydrogenase
   Flavin adenine dinucleotide oxidized + Succinate -> Flavin adenine dinucleotide reduced + Fumarate  (cytosol)

9. fumarate reductase, EC 1.3.99.1
   Fumarate + Menaquinol 8 -> Menaquinone 8 + Succinate  (cytosol)
   Genes: 868209.3.4657_26.peg or 868209.3.4658_24.peg

10. Malate dehydrogenase (menaquinone 8 as acceptor), EC 1.1.5.4
   L-malate + Menaquinone 8 -> Menaquinol 8 + Oxaloacetate  (cytosol)
   Genes: 868209.3.2459_40.peg

11. Malate Dehydrogenase, EC 1.1.1.299, 1.1.1.37
   L-malate + Nicotinamide adenine dinucleotide <-> proton + Nicotinamide adenine dinucleotide - reduced + Oxaloacetate  (cytosol)
   Genes: 868209.3.3578_38.peg or 868209.3.583_38.peg

12. ITP oxaloacetate carboxy lyase adding ITP phosphoenolpyruvate forming, irreversible
   ITP(3-) + Oxaloacetate -> Carbon dioxide + IDP(3-) + Phosphoenolpyruvate  (cytosol)
   Genes: BE35_RS05380

13. Oxaloacetate synthase, reversible, EC 2.3.3.1, 2.3.3.3, 4.1.3.7
   Citrate + Coenzyme A + proton <-> Acetyl-CoA + Water + Oxaloacetate  (cytosol)
   Genes: 868209.3.503.peg

14. phosphoenolpyruvate carboxykinase, EC 4.1.1.49
   ATP + Oxaloacetate -> ADP + Carbon dioxide + Phosphoenolpyruvate  (cytosol)
   Genes: BE35_RS06570 or BE35_RS06565

15. succinate dehydrogenase (irreversible) (menaquinone8)
   Menaquinone 8 + Succinate -> Fumarate + Menaquinol 8  (cytosol)
   Genes: 868209.3.4707_27.peg or 868209.3.506_29.peg or 868209.3.507_33.peg

16. fumarate reductase, EC 1.3.99.1
   2-Demethylmenaquinol 8 + Fumarate -> 2-Demethylmenaquinone 8 + Succinate  (cytosol)
   Genes: 868209.3.4657_26.peg or 868209.3.4658_24.peg

17. succinate dehydrogenase (irreversible), EC 1.3.5.2
   Ubiquinone-8 + Succinate -> Fumarate + Ubiquinol-8  (cytosol)
   Genes: 868209.3.4707_27.peg or 868209.3.506_29.peg or 868209.3.507_33.peg

18. fumarate reductase, EC 1.3.99.1
   Fumarate + Ubiquinol-8 -> Ubiquinone-8 + Succinate  (cytosol)

19. succinyl-CoA synthetase (ADP-forming), EC 6.2.1.5
   ATP + Coenzyme A + Succinate <-> ADP + hydrogenphosphate + Succinyl-CoA  (cytosol)
   Genes: 868209.3.512_21.peg or 868209.3.513_20.peg

20. succinyl-CoA:enzyme N6-(dihydrolipoyl)lysine S-succinyltransferase, irreversible
   dihydrolipoamide + Succinyl-CoA -> S-Succinyldihydrolipoamide + Coenzyme A  (cytosol)
   Genes: 868209.3.5051_13.peg or 868209.3.510_11.peg or 868209.3.511_12.peg

21. Fumarase, EC 4.2.1.2
   Fumarate + Water <-> L-malate  (cytosol)
   Genes: 868209.3.1726_36.peg or 868209.3.1727_36.peg or 868209.3.1728_34.peg or 868209.3.4623_35.peg or 868209.3.4642_36.peg

22. (S)-Malate:FAD oxidoreductase, irreversible
   Flavin adenine dinucleotide oxidized + L-malate -> Flavin adenine dinucleotide reduced + Oxaloacetate  (cytosol)
   Genes: BE35_RS12440 or WP_000758074.1

23. Malate dehydrogenase (ubiquinone 8 as acceptor), EC 1.1.5.4
   L-malate + Ubiquinone-8 -> Oxaloacetate + Ubiquinol-8  (cytosol)
   Genes: 868209.3.2459_40.peg

24. malic enzyme (NAD), EC 1.1.1.38
   L-malate + Nicotinamide adenine dinucleotide -> Carbon dioxide + Nicotinamide adenine dinucleotide - reduced + Pyruvate  (cytosol)
   Genes: BE35_RS16605 or WP_000433475.1

25. Citrate Lyase, EC 4.1.3.6
   Citrate -> Acetate + Oxaloacetate  (cytosol)
   Genes: BE35_RS21775 or BE35_RS21780 or BE35_RS21770

26. succinate dehyrdogenase, EC 1.3.99.1
   Flavin adenine dinucleotide reduced + Ubiquinone-8 <-> Flavin adenine dinucleotide oxidized + Ubiquinol-8  (cytosol)
   Genes: ((BE35_RS21300 or BE35_RS02245 or WP_000775540.1 or BE35_RS02000) and (BE35_RS02250 or BE35_RS21295)) or BE35_RS0123885 or BE35_RS21305

Subsystem: Citric acid cycle